beta-alanine degradation II in Diaphorobacter nitroreducens
Subsystem of Diaphorobacter-nitroreducens (paromita98/RECONSTRUCTION-OF-GENOME-SCALE-METABOLIC-MODEL), a genome-scale metabolic model of Diaphorobacter nitroreducens. It holds 5 reactions and 4 genes.

1. 3-Oxopropanoate:NAD+ oxidoreductase (decarboxylating, CoA-acetylating), EC 1.2.1.18
   NAD + CoA + 3-Oxopropanoate → CO2 + NADH + Acetyl-CoA  (cytosol)
   Genes: NZ_CP016278_1_1112624_1114087 or NZ_CP016278_1_2094797_2096215 or NZ_CP016278_1_3296461_3295019

2. 3-Oxopropanoate:NADP+ oxidoreductase (decarboxylating, CoA-acetylating), EC 1.2.1.18
   NADP + CoA + 3-Oxopropanoate → CO2 + NADPH + Acetyl-CoA  (cytosol)
   Genes: NZ_CP016278_1_1112624_1114087 or NZ_CP016278_1_2094797_2096215 or NZ_CP016278_1_3296461_3295019

3. 3-oxopropanoate:NADP+ oxidoreductase (CoA-malonylating), EC 1.2.1.18
   NADP + CoA + 3-Oxopropanoate ⇌ H+ + NADPH + Malonyl-CoA  (cytosol)
   Genes: NZ_CP016278_1_1112624_1114087 or NZ_CP016278_1_2094797_2096215 or NZ_CP016278_1_3296461_3295019

4. L-Alanine:3-oxopropanoate aminotransferase, EC 2.6.1.18
   L-Alanine + 3-Oxopropanoate ⇌ Pyruvate + beta-Alanine  (cytosol)
   Genes: NZ_CP016278_1_3297935_3296601

5. L-Alanine:3-oxopropanoate aminotransferase, EC 2.6.1.18
   L-Alanine + 3-Oxo-2-methylpropanoate ⇌ Pyruvate + L-3-Amino-isobutyrate  (cytosol)
   Genes: NZ_CP016278_1_3297935_3296601